Metabolic pathways - Streptomyces tsukubensis (part 1 of 4)
KEGG pathway stsu01100
Organism: Streptomyces tsukubensis (Prokaryotes > Bacteria > Actinomycetota > Streptomyces)
The steps and any description are KEGG's general ones. This genome's genes are matched to them by orthology.
Only part of this genome's gene assignments is listed here.
Class: Pathway map

[Citrate cycle (TCA cycle, Krebs cycle) (module M00009, complete in this genome)]
1. Acetyl-CoA + Oxaloacetate <=> Citrate. Citrate + CoA <=> Acetyl-CoA + H2O + Oxaloacetate (R00351, EC 2.3.3.1, 2.3.3.5). Catalysed by citrate synthase: B7R87_09885, B7R87_13275; 2-methylcitrate synthase: B7R87_30500.
2. Citrate <=> Isocitrate. Citrate <=> cis-Aconitate + H2O (R01325, EC 4.2.1.3). Catalysed by aconitate hydratase A / 2-methylisocitrate dehydratase: B7R87_27370. Then: Isocitrate <=> cis-Aconitate + H2O (R01900, EC 4.2.1.3). Catalysed by aconitate hydratase A / 2-methylisocitrate dehydratase: B7R87_27370. Alternatively: Citrate <=> Isocitrate (R01324, EC 4.2.1.3). Catalysed by aconitate hydratase A / 2-methylisocitrate dehydratase: B7R87_27370.
3. Isocitrate <=> 2-Oxoglutarate. Isocitrate + NADP+ <=> Oxalosuccinate + NADPH + H+ (R01899, EC 1.1.1.42). Catalysed by isocitrate dehydrogenase: B7R87_02425. Then: Oxalosuccinate <=> 2-Oxoglutarate + CO2 (R00268, EC 1.1.1.42). Catalysed by isocitrate dehydrogenase: B7R87_02425. Alternatively: Isocitrate + NADP+ <=> 2-Oxoglutarate + CO2 + NADPH + H+ (R00267, EC 1.1.1.42). Catalysed by isocitrate dehydrogenase: B7R87_02425.
4. 2-Oxoglutarate + Enzyme N6-(lipoyl)lysine => [Dihydrolipoyllysine-residue succinyltransferase] S-succinyldihydrolipoyllysine. 2-Oxoglutarate + Thiamin diphosphate <=> 3-Carboxy-1-hydroxypropyl-ThPP + CO2 (R00621, EC 1.2.4.2). Catalysed by multifunctional 2-oxoglutarate metabolism enzyme: B7R87_23205. Then: 3-Carboxy-1-hydroxypropyl-ThPP + Enzyme N6-(lipoyl)lysine <=> [Dihydrolipoyllysine-residue succinyltransferase] S-succinyldihydrolipoyllysine + Thiamin diphosphate (R03316, EC 1.2.4.2). Catalysed by multifunctional 2-oxoglutarate metabolism enzyme: B7R87_23205. Alternatively: 2-Oxoglutarate + Enzyme N6-(lipoyl)lysine <=> [Dihydrolipoyllysine-residue succinyltransferase] S-succinyldihydrolipoyllysine + CO2 (R01700, EC 1.2.4.2). Catalysed by multifunctional 2-oxoglutarate metabolism enzyme: B7R87_23205.
5. [Dihydrolipoyllysine-residue succinyltransferase] S-succinyldihydrolipoyllysine => Succinyl-CoA + Enzyme N6-(dihydrolipoyl)lysine. Succinyl-CoA + Enzyme N6-(dihydrolipoyl)lysine <=> CoA + [Dihydrolipoyllysine-residue succinyltransferase] S-succinyldihydrolipoyllysine (R02570, EC 2.3.1.61). Catalysed by multifunctional 2-oxoglutarate metabolism enzyme: B7R87_23205.
6. Enzyme N6-(dihydrolipoyl)lysine <=> Enzyme N6-(lipoyl)lysine. Enzyme N6-(dihydrolipoyl)lysine + NAD+ <=> Enzyme N6-(lipoyl)lysine + NADH + H+ (R07618, EC 1.8.1.4). Catalysed by dihydrolipoyl dehydrogenase: B7R87_07505.
  Alternative to steps 4-5: 2-Oxoglutarate <=> Succinyl-CoA. 2 Reduced ferredoxin + Succinyl-CoA + CO2 + 2 H+ <=> 2 Oxidized ferredoxin + 2-Oxoglutarate + CoA (R01197, EC 1.2.7.11, 1.2.7.3). Catalysed by 2-oxoglutarate/2-oxoacid ferredoxin oxidoreductase subunit alpha: B7R87_19895; 2-oxoglutarate/2-oxoacid ferredoxin oxidoreductase subunit beta: B7R87_19890.
7. Succinyl-CoA <=> Succinate. ATP + Succinate + CoA <=> ADP + Orthophosphate + Succinyl-CoA (R00405, EC 6.2.1.5). Catalysed by succinyl-CoA synthetase alpha subunit: B7R87_20890; succinyl-CoA synthetase beta subunit: B7R87_20885.
8. Succinate <=> Fumarate. Quinone + Succinate <=> Hydroquinone + Fumarate (R02164, EC 1.3.5.1). Catalysed by succinate dehydrogenase flavoprotein subunit: B7R87_21080, B7R87_22405, sdhA (B7R87_31230); succinate dehydrogenase iron-sulfur subunit: B7R87_21075, B7R87_22400, B7R87_31235; succinate dehydrogenase cytochrome b subunit: B7R87_21090, B7R87_31225; succinate dehydrogenase membrane anchor subunit: B7R87_21085.
9. Fumarate <=> (S)-Malate. (S)-Malate <=> Fumarate + H2O (R01082, EC 4.2.1.2). Catalysed by fumarate hydratase, class I: B7R87_22270; fumarate hydratase, class II: aspA (B7R87_22260).
10. (S)-Malate <=> Oxaloacetate. (S)-Malate + NAD+ <=> Oxaloacetate + NADH + H+ (R00342, EC 1.1.1.37). Catalysed by malate dehydrogenase: B7R87_20945.

[C5 isoprenoid biosynthesis, non-mevalonate pathway (module M00096, complete in this genome)]
1. D-Glyceraldehyde 3-phosphate + Pyruvate <=> 1-Deoxy-D-xylulose 5-phosphate. Pyruvate + D-Glyceraldehyde 3-phosphate <=> 1-Deoxy-D-xylulose 5-phosphate + CO2 (R05636, EC 2.2.1.7). Catalysed by 1-deoxy-D-xylulose-5-phosphate synthase: B7R87_08785, B7R87_27415.
2. 1-Deoxy-D-xylulose 5-phosphate <=> 2-C-Methyl-D-erythritol 4-phosphate. 2-C-Methyl-D-erythritol 4-phosphate + NADP+ <=> 1-Deoxy-D-xylulose 5-phosphate + NADPH + H+ (R05688, EC 1.1.1.267). Catalysed by 1-deoxy-D-xylulose-5-phosphate reductoisomerase: B7R87_25320.
3. 2-C-Methyl-D-erythritol 4-phosphate <=> 4-(Cytidine 5'-diphospho)-2-C-methyl-D-erythritol. 2-C-Methyl-D-erythritol 4-phosphate + CTP <=> 4-(Cytidine 5'-diphospho)-2-C-methyl-D-erythritol + Diphosphate (R05633, EC 2.7.7.60). Catalysed by 2-C-methyl-D-erythritol 4-phosphate cytidylyltransferase: B7R87_14170.
4. 4-(Cytidine 5'-diphospho)-2-C-methyl-D-erythritol <=> 2-Phospho-4-(cytidine 5'-diphospho)-2-C-methyl-D-erythritol. 4-(Cytidine 5'-diphospho)-2-C-methyl-D-erythritol + ATP <=> 2-Phospho-4-(cytidine 5'-diphospho)-2-C-methyl-D-erythritol + ADP (R05634, EC 2.7.1.148). Catalysed by 4-diphosphocytidyl-2-C-methyl-D-erythritol kinase: B7R87_11980.
5. 2-Phospho-4-(cytidine 5'-diphospho)-2-C-methyl-D-erythritol <=> 2-C-Methyl-D-erythritol 2,4-cyclodiphosphate. 2-Phospho-4-(cytidine 5'-diphospho)-2-C-methyl-D-erythritol <=> 2-C-Methyl-D-erythritol 2,4-cyclodiphosphate + CMP (R05637, EC 4.6.1.12). Catalysed by 2-C-methyl-D-erythritol 2,4-cyclodiphosphate synthase: B7R87_14165.
6. 2-C-Methyl-D-erythritol 2,4-cyclodiphosphate <=> 1-Hydroxy-2-methyl-2-butenyl 4-diphosphate. 2-C-Methyl-D-erythritol 2,4-cyclodiphosphate + 2 Reduced ferredoxin <=> 1-Hydroxy-2-methyl-2-butenyl 4-diphosphate + H2O + 2 Oxidized ferredoxin (R08689, EC 1.17.7.1). Catalysed by (E)-4-hydroxy-3-methylbut-2-enyl-diphosphate synthase: B7R87_03920, B7R87_08790, B7R87_25330. Alternatively: 1-Hydroxy-2-methyl-2-butenyl 4-diphosphate + H2O + Oxidized flavodoxin <=> 2-C-Methyl-D-erythritol 2,4-cyclodiphosphate + Reduced flavodoxin (R10859, EC 1.17.7.3). Catalysed by (E)-4-hydroxy-3-methylbut-2-enyl-diphosphate synthase: B7R87_03920, B7R87_08790, B7R87_25330.
7. 1-Hydroxy-2-methyl-2-butenyl 4-diphosphate <=> Isopentenyl diphosphate. 1-Hydroxy-2-methyl-2-butenyl 4-diphosphate + 2 Reduced ferredoxin + 2 H+ <=> Isopentenyl diphosphate + 2 Oxidized ferredoxin + H2O (R05884, EC 1.17.7.4). Catalysed by 4-hydroxy-3-methylbut-2-en-1-yl diphosphate reductase: B7R87_08780, B7R87_22315.
8. Isopentenyl diphosphate <=> Dimethylallyl diphosphate (R01123, EC 5.3.3.2). Catalysed by isopentenyl-diphosphate Delta-isomerase: B7R87_29385.

[Nogalavinone/aklavinone biosynthesis, deoxynogalonate/deoxyaklanonate => nogalavinone/aklavinone (module M00781, complete in this genome)]
1. Deoxynogalonate <=> Nogalonate. Deoxynogalonate + Oxygen <=> Nogalonate + H2O (R09327, EC 1.13.12.22). Catalysed by deoxynogalonate / 12-deoxyaklanonic acid monooxygenase: B7R87_22030.
2. Nogalonate <=> Methyl nogalonate. Nogalonate + S-Adenosyl-L-methionine <=> Methyl nogalonate + S-Adenosyl-L-homocysteine (R06675, EC 2.1.1.-). Catalysed by O-methyltransferase / aklanonic acid methyltransferase: B7R87_22120.
3. Methyl nogalonate <=> Nogalaviketone (R09328, EC 5.5.1.26). Catalysed by nogalonic acid methyl ester cyclase / aklanonic acid methyl ester cyclase: B7R87_22025.
4. Nogalaviketone <=> Nogalavinone. Nogalaviketone + NADPH + H+ <=> Nogalavinone + NADP+ (R09329, EC 1.1.1.-). Catalysed by nogalaviketone/aklaviketone reductase: B7R87_22060.
5. New starting compound: 12-Deoxyaklanonic acid <=> Aklanonate. 12-Deoxyaklanonic acid + Oxygen <=> Aklanonate + H2O (R06679, EC 1.13.12.-). Catalysed by deoxynogalonate / 12-deoxyaklanonic acid monooxygenase: B7R87_22030.
6. Aklanonate <=> Methyl aklanonate. Aklanonate + S-Adenosyl-L-methionine <=> Methyl aklanonate + S-Adenosyl-L-homocysteine (R06680, EC 2.1.1.288). Catalysed by O-methyltransferase / aklanonic acid methyltransferase: B7R87_22120.
7. Methyl aklanonate <=> Aklaviketone (R06681, EC 5.5.1.23). Catalysed by nogalonic acid methyl ester cyclase / aklanonic acid methyl ester cyclase: B7R87_22025.
8. Aklaviketone <=> Aklavinone. Aklaviketone + NADPH + H+ <=> Aklavinone + NADP+ (R06682, EC 1.1.1.362). Catalysed by nogalaviketone/aklaviketone reductase: B7R87_22060.

[Benzoate degradation, benzoate => catechol / methylbenzoate => methylcatechol (module M00551, complete in this genome)]
1. Benzoate <=> (1R,6S)-1,6-Dihydroxycyclohexa-2,4-diene-1-carboxylate. Benzoate + NADH + H+ + Oxygen <=> (1R,6S)-1,6-Dihydroxycyclohexa-2,4-diene-1-carboxylate + NAD+ (R05621, EC 1.14.12.10). Catalysed by benzoate/toluate 1,2-dioxygenase reductase component: B7R87_02850.
2. (1R,6S)-1,6-Dihydroxycyclohexa-2,4-diene-1-carboxylate <=> Catechol. (1R,6S)-1,6-Dihydroxycyclohexa-2,4-diene-1-carboxylate + NAD+ <=> Catechol + NADH + CO2 + H+ (R00813, EC 1.3.1.25). Catalysed by dihydroxycyclohexadiene carboxylate dehydrogenase: benD (B7R87_02845).
3. New starting compound: Toluate <=> cis-1,2-Dihydroxy-4-methylcyclohexa-3,5-diene-1-carboxylate. Toluate + Oxygen + NADH + H+ <=> cis-1,2-Dihydroxy-4-methylcyclohexa-3,5-diene-1-carboxylate + NAD+ (R05290, EC 1.14.12.-). Catalysed by benzoate/toluate 1,2-dioxygenase reductase component: B7R87_02850.
4. cis-1,2-Dihydroxy-4-methylcyclohexa-3,5-diene-1-carboxylate <=> 4-Methylcatechol. cis-1,2-Dihydroxy-4-methylcyclohexa-3,5-diene-1-carboxylate + NAD+ <=> 4-Methylcatechol + CO2 + NADH + H+ (R05292, EC 1.3.1.67). Catalysed by dihydroxycyclohexadiene carboxylate dehydrogenase: benD.
5. New starting compound: o-Toluate <=> 1,2-Dihydroxy-6-methylcyclohexa-3,5-dienecarboxylate. o-Toluate + Oxygen + NADH + H+ <=> 1,2-Dihydroxy-6-methylcyclohexa-3,5-dienecarboxylate + NAD+ (R05428, EC 1.14.12.-). Catalysed by benzoate/toluate 1,2-dioxygenase reductase component: B7R87_02850.
6. 1,2-Dihydroxy-6-methylcyclohexa-3,5-dienecarboxylate <=> 2,3-Dihydroxytoluene. 1,2-Dihydroxy-6-methylcyclohexa-3,5-dienecarboxylate + NAD+ <=> 2,3-Dihydroxytoluene + NADH + CO2 + H+ (R05314, EC 1.3.1.68). Catalysed by dihydroxycyclohexadiene carboxylate dehydrogenase: benD.
7. New starting compound: m-Methylbenzoate <=> 1,6-Dihydroxy-5-methylcyclohexa-2,4-dienecarboxylate. m-Methylbenzoate + NADH + Oxygen + H+ <=> 1,6-Dihydroxy-5-methylcyclohexa-2,4-dienecarboxylate + NAD+ (R05665, EC 1.14.12.-). Catalysed by benzoate/toluate 1,2-dioxygenase reductase component: B7R87_02850.
8. 1,6-Dihydroxy-5-methylcyclohexa-2,4-dienecarboxylate <=> 2,3-Dihydroxytoluene. 1,6-Dihydroxy-5-methylcyclohexa-2,4-dienecarboxylate + NAD+ <=> 2,3-Dihydroxytoluene + CO2 + NADH + H+ (R05309, EC 1.3.1.-). Catalysed by dihydroxycyclohexadiene carboxylate dehydrogenase: benD.

[Ornithine-ammonia cycle (module M00978, complete in this genome)]
1. Ammonia <=> L-Glutamine. ATP + L-Glutamate + Ammonia <=> ADP + Orthophosphate + L-Glutamine (R00253, EC 6.3.1.2). Catalysed by glutamine synthetase: B7R87_04800, B7R87_07590, B7R87_07630, B7R87_07810, B7R87_19360.
2. L-Glutamine <=> Carbamoyl phosphate. 2 ATP + L-Glutamine + HCO3- + H2O <=> 2 ADP + Orthophosphate + L-Glutamate + Carbamoyl phosphate (R00575, EC 6.3.5.5). Catalysed by carbamoyl-phosphate synthase large subunit: carB (B7R87_04150); carbamoyl-phosphate synthase small subunit: B7R87_04155.
3. Carbamoyl phosphate <=> L-Citrulline. Carbamoyl phosphate + L-Ornithine <=> Orthophosphate + L-Citrulline (R01398, EC 2.1.3.3). Catalysed by ornithine carbamoyltransferase: B7R87_27210.
4. L-Citrulline <=> N-(L-Arginino)succinate. ATP + L-Citrulline + L-Aspartate <=> AMP + Diphosphate + N-(L-Arginino)succinate (R01954, EC 6.3.4.5). Catalysed by argininosuccinate synthase: B7R87_04615, B7R87_30315.
5. N-(L-Arginino)succinate <=> L-Arginine. N-(L-Arginino)succinate <=> Fumarate + L-Arginine (R01086, EC 4.3.2.1). Catalysed by argininosuccinate lyase: B7R87_04610.
6. L-Arginine <=> CO2 + Ammonia. L-Arginine + 2 H2O <=> L-Ornithine + CO2 + 2 Ammonia (R13308, EC 3.5.3.27). Catalysed by arginine dihydrolase: B7R87_00190, B7R87_08095.

[Methylcitrate cycle (module M00982, complete in this genome)]
1. Oxaloacetate + Propanoyl-CoA <=> 2-Methylcitrate. 2-Methylcitrate + CoA <=> Propanoyl-CoA + Oxaloacetate + H2O (R00931, EC 2.3.3.5). Catalysed by 2-methylcitrate synthase: B7R87_30500.
2. 2-Methylcitrate <=> 2-Methyl-trans-aconitate. Reaction R11263.
3. 2-Methyl-trans-aconitate <=> (Z)-But-2-ene-1,2,3-tricarboxylate. Reaction R11264.
  Alternative to steps 2-3: 2-Methylcitrate <=> (Z)-But-2-ene-1,2,3-tricarboxylate. 2-Methylcitrate <=> (Z)-But-2-ene-1,2,3-tricarboxylate + H2O (R04424, EC 4.2.1.79). Catalysed by 2-methylcitrate dehydratase: B7R87_30510.
4. (Z)-But-2-ene-1,2,3-tricarboxylate <=> (2S,3R)-3-Hydroxybutane-1,2,3-tricarboxylate. (2S,3R)-3-Hydroxybutane-1,2,3-tricarboxylate <=> (Z)-But-2-ene-1,2,3-tricarboxylate + H2O (R04425, EC 4.2.1.99). Catalysed by aconitate hydratase A / 2-methylisocitrate dehydratase: B7R87_27370.
5. (2S,3R)-3-Hydroxybutane-1,2,3-tricarboxylate <=> Succinate. Reaction R00409.
6. Succinate <=> Fumarate. Reaction R02164 (B7R87_21080, B7R87_22405, sdhA, B7R87_21075, B7R87_22400, B7R87_31235, B7R87_21090, B7R87_31225, B7R87_21085), as in step 8 of module M00009.
7. Fumarate <=> (S)-Malate. Reaction R01082 (B7R87_22270, aspA), as in step 9 of module M00009.
8. (S)-Malate <=> Oxaloacetate. Reaction R00342 (B7R87_20945), as in step 10 of module M00009.

[Ornithine biosynthesis, glutamate => ornithine (module M00028, complete in this genome)]
1. L-Glutamate <=> N-Acetyl-L-glutamate. Acetyl-CoA + L-Glutamate <=> CoA + N-Acetyl-L-glutamate (R00259, EC 2.3.1.1). Catalysed by amino-acid N-acetyltransferase: B7R87_19075; glutamate N-acetyltransferase / amino-acid N-acetyltransferase: B7R87_04640; N-acetylglutamate synthase: B7R87_22515.
2. N-Acetyl-L-glutamate <=> N-Acetyl-L-glutamate 5-phosphate. ATP + N-Acetyl-L-glutamate <=> ADP + N-Acetyl-L-glutamate 5-phosphate (R02649, EC 2.7.2.8). Catalysed by acetylglutamate kinase: B7R87_04635.
3. N-Acetyl-L-glutamate 5-phosphate <=> N-Acetyl-L-glutamate 5-semialdehyde. N-Acetyl-L-glutamate 5-semialdehyde + Orthophosphate + NADP+ <=> N-Acetyl-L-glutamate 5-phosphate + NADPH + H+ (R03443, EC 1.2.1.38). Catalysed by N-acetyl-gamma-glutamyl-phosphate reductase: B7R87_04645.
4. N-Acetyl-L-glutamate 5-semialdehyde <=> N-Acetylornithine. N-Acetylornithine + 2-Oxoglutarate <=> N-Acetyl-L-glutamate 5-semialdehyde + L-Glutamate (R02283, EC 2.6.1.11). Catalysed by acetylornithine/N-succinyldiaminopimelate aminotransferase: B7R87_04630.
5. N-Acetylornithine <=> L-Ornithine. N-Acetylornithine + L-Glutamate <=> L-Ornithine + N-Acetyl-L-glutamate (R02282, EC 2.3.1.35). Catalysed by glutamate N-acetyltransferase / amino-acid N-acetyltransferase: B7R87_04640.

[Heme biosynthesis, plants and bacteria, glutamate => heme (module M00121, complete in this genome)]
1. L-Glutamate <=> L-Glutamyl-tRNA(Glu). tRNA(Glu) + L-Glutamate + ATP <=> L-Glutamyl-tRNA(Glu) + Diphosphate + AMP (R05578, EC 6.1.1.17). Catalysed by glutamyl-tRNA synthetase: B7R87_24800.
2. L-Glutamyl-tRNA(Glu) <=> (S)-4-Amino-5-oxopentanoate. Reaction R04109.
3. (S)-4-Amino-5-oxopentanoate <=> 5-Aminolevulinate. 5-Aminolevulinate <=> (S)-4-Amino-5-oxopentanoate (R02272, EC 5.4.3.8). Catalysed by glutamate-1-semialdehyde 2,1-aminomutase: B7R87_19535, B7R87_32155.
4. 5-Aminolevulinate <=> Porphobilinogen. 2 5-Aminolevulinate <=> Porphobilinogen + 2 H2O (R00036, EC 4.2.1.24). Catalysed by porphobilinogen synthase: B7R87_18905.
5. Porphobilinogen <=> Hydroxymethylbilane. Reaction R00084.
6. Hydroxymethylbilane <=> Uroporphyrinogen III. Hydroxymethylbilane <=> Uroporphyrinogen III + H2O (R03165, EC 4.2.1.75). Catalysed by uroporphyrinogen III methyltransferase / synthase: B7R87_19335.
7. Uroporphyrinogen III <=> Coproporphyrinogen III. Reaction R03197.
8. Coproporphyrinogen III <=> Protoporphyrinogen IX. Coproporphyrinogen III + 2 S-Adenosyl-L-methionine <=> Protoporphyrinogen IX + 2 CO2 + 2 L-Methionine + 2 5'-Deoxyadenosine (R06895, EC 1.3.98.3). Catalysed by oxygen-independent coproporphyrinogen III oxidase: B7R87_29495.
9. Protoporphyrinogen IX <=> Protoporphyrin. Reaction R03222 or R09489 or R12605.
10. Protoporphyrin <=> Heme. Reaction R00310.

[Gluconeogenesis, oxaloacetate => fructose-6P (module M00003, complete in this genome)]
1. Oxaloacetate <=> Phosphoenolpyruvate. GTP + Oxaloacetate <=> GDP + Phosphoenolpyruvate + CO2 (R00431, EC 4.1.1.32). Catalysed by phosphoenolpyruvate carboxykinase (GTP): B7R87_21555. Alternatively: ITP + Oxaloacetate <=> IDP + Phosphoenolpyruvate + CO2 (R00726, EC 4.1.1.32). Catalysed by phosphoenolpyruvate carboxykinase (GTP): B7R87_21555.
2. Phosphoenolpyruvate <=> 2-Phospho-D-glycerate. Reaction R00658.
3. 2-Phospho-D-glycerate <=> 3-Phospho-D-glycerate (R01518, EC 5.4.2.11). Catalysed by 2,3-bisphosphoglycerate-dependent phosphoglycerate mutase: B7R87_14215.
4. 3-Phospho-D-glycerate <=> 3-Phospho-D-glyceroyl phosphate. Reaction R01512.
5. 3-Phospho-D-glyceroyl phosphate <=> D-Glyceraldehyde 3-phosphate. Reaction R01061 or R01063.
6. D-Glyceraldehyde 3-phosphate <=> Glycerone phosphate. Reaction R01015.
7. Glycerone phosphate + D-Glyceraldehyde 3-phosphate <=> D-Fructose 1,6-bisphosphate. Reaction R01068.
8. D-Fructose 1,6-bisphosphate <=> D-Fructose 6-phosphate. D-Fructose 1,6-bisphosphate + H2O <=> D-Fructose 6-phosphate + Orthophosphate (R00762, EC 3.1.3.11). Catalysed by fructose-1,6-bisphosphatase II: B7R87_22285.

[dTDP-L-Rha biosynthesis, Glc-1P => dTDP-L-Rha (module M00793, complete in this genome)]
1. D-Glucose 1-phosphate <=> dTDP-glucose. dTTP + D-Glucose 1-phosphate <=> Diphosphate + dTDP-glucose (R02328, EC 2.7.7.24). Catalysed by glucose-1-phosphate thymidylyltransferase: B7R87_21930, B7R87_26345.
2. dTDP-glucose <=> dTDP-4-oxo-6-deoxy-D-glucose. dTDP-glucose <=> dTDP-4-oxo-6-deoxy-D-glucose + H2O (R06513, EC 4.2.1.46). Catalysed by dTDP-glucose 4,6-dehydratase: B7R87_22115, B7R87_26335.
3. dTDP-4-oxo-6-deoxy-D-glucose <=> dTDP-4-dehydro-beta-L-rhamnose (R06514, EC 5.1.3.13). Catalysed by dTDP-4-dehydrorhamnose 3,5-epimerase: B7R87_26340, B7R87_32150.
4. dTDP-4-dehydro-beta-L-rhamnose <=> dTDP-L-rhamnose. dTDP-L-rhamnose + NADP+ <=> dTDP-4-dehydro-beta-L-rhamnose + NADPH + H+ (R02777, EC 1.1.1.133). Catalysed by dTDP-4-dehydrorhamnose reductase: B7R87_26330.

[Proline metabolism (module M00972, complete in this genome)]
1. L-Ornithine <=> L-Glutamate 5-semialdehyde. L-Ornithine + 2-Oxoglutarate <=> L-Glutamate 5-semialdehyde + L-Glutamate (R00667, EC 2.6.1.13). Catalysed by ornithine--oxo-acid transaminase: B7R87_20960, B7R87_29460.
2. L-Glutamate 5-semialdehyde <=> (S)-1-Pyrroline-5-carboxylate. L-Glutamate 5-semialdehyde <=> (S)-1-Pyrroline-5-carboxylate + H2O (R03314). Non-enzymatic.
3. (S)-1-Pyrroline-5-carboxylate <=> L-Proline. L-Proline + NAD+ <=> (S)-1-Pyrroline-5-carboxylate + NADH + H+ (R01248, EC 1.5.1.2). Catalysed by pyrroline-5-carboxylate reductase: B7R87_19235. Alternatively: L-Proline + NADP+ <=> (S)-1-Pyrroline-5-carboxylate + NADPH + H+ (R01251, EC 1.5.1.2). Catalysed by pyrroline-5-carboxylate reductase: B7R87_19235.
4. L-Proline <=> (S)-1-Pyrroline-5-carboxylate. L-Proline + Quinone <=> (S)-1-Pyrroline-5-carboxylate + Hydroquinone (R01253, EC 1.5.5.2). Catalysed by proline dehydrogenase: B7R87_24605.

[UDP-MurNAc biosynthesis, Fru-6P => UDP-MurNAc (module M00995, complete in this genome)]
1. D-Fructose 6-phosphate <=> D-Glucosamine 6-phosphate. L-Glutamine + D-Fructose 6-phosphate <=> L-Glutamate + D-Glucosamine 6-phosphate (R00768, EC 2.6.1.16). Catalysed by glutamine---fructose-6-phosphate transaminase (isomerizing): B7R87_23010.
2. D-Glucosamine 6-phosphate <=> alpha-D-Glucosamine 1-phosphate. Reaction R02060.
3. alpha-D-Glucosamine 1-phosphate <=> N-Acetyl-alpha-D-glucosamine 1-phosphate. Acetyl-CoA + alpha-D-Glucosamine 1-phosphate <=> CoA + N-Acetyl-alpha-D-glucosamine 1-phosphate (R05332, EC 2.3.1.157). Catalysed by bifunctional UDP-N-acetylglucosamine pyrophosphorylase / glucosamine-1-phosphate N-acetyltransferase: B7R87_11880.
4. N-Acetyl-alpha-D-glucosamine 1-phosphate <=> UDP-N-acetyl-alpha-D-glucosamine. UTP + N-Acetyl-alpha-D-glucosamine 1-phosphate <=> Diphosphate + UDP-N-acetyl-alpha-D-glucosamine (R00416, EC 2.7.7.23). Catalysed by bifunctional UDP-N-acetylglucosamine pyrophosphorylase / glucosamine-1-phosphate N-acetyltransferase: B7R87_11880.
5. UDP-N-acetyl-alpha-D-glucosamine <=> UDP-N-acetyl-3-(1-carboxyvinyl)-D-glucosamine. Phosphoenolpyruvate + UDP-N-acetyl-alpha-D-glucosamine <=> UDP-N-acetyl-3-(1-carboxyvinyl)-D-glucosamine + Orthophosphate (R00660, EC 2.5.1.7). Catalysed by UDP-N-acetylglucosamine 1-carboxyvinyltransferase: B7R87_27355.
6. UDP-N-acetyl-3-(1-carboxyvinyl)-D-glucosamine <=> UDP-N-acetylmuramate. Reaction R03191 or R03192.

[C10-C20 isoprenoid biosynthesis, bacteria (module M00364, complete in this genome)]
1. Dimethylallyl diphosphate + Isopentenyl diphosphate <=> Geranyl diphosphate. Dimethylallyl diphosphate + Isopentenyl diphosphate <=> Diphosphate + Geranyl diphosphate (R01658, EC 2.5.1.1). Catalysed by geranylgeranyl diphosphate synthase, type I: B7R87_03925, B7R87_08795, B7R87_12785, B7R87_23060, B7R87_29440, B7R87_30835.
2. Geranyl diphosphate + Isopentenyl diphosphate <=> trans,trans-Farnesyl diphosphate. Geranyl diphosphate + Isopentenyl diphosphate <=> Diphosphate + trans,trans-Farnesyl diphosphate (R02003, EC 2.5.1.10). Catalysed by geranylgeranyl diphosphate synthase, type I: B7R87_03925, B7R87_08795, B7R87_12785, B7R87_23060, B7R87_29440, B7R87_30835.
3. trans,trans-Farnesyl diphosphate + Isopentenyl diphosphate <=> Geranylgeranyl diphosphate. trans,trans-Farnesyl diphosphate + Isopentenyl diphosphate <=> Diphosphate + Geranylgeranyl diphosphate (R02061, EC 2.5.1.29). Catalysed by geranylgeranyl diphosphate synthase, type I: B7R87_03925, B7R87_08795, B7R87_12785, B7R87_23060, B7R87_29440, B7R87_30835.

[Proline biosynthesis, glutamate => proline (module M00015, complete in this genome)]
1. L-Glutamate <=> L-Glutamyl 5-phosphate. ATP + L-Glutamate <=> ADP + L-Glutamyl 5-phosphate (R00239, EC 2.7.2.11). Catalysed by glutamate 5-kinase: B7R87_09230.
2. L-Glutamyl 5-phosphate <=> L-Glutamate 5-semialdehyde. L-Glutamate 5-semialdehyde + Orthophosphate + NADP+ <=> L-Glutamyl 5-phosphate + NADPH + H+ (R03313, EC 1.2.1.41). Catalysed by glutamate-5-semialdehyde dehydrogenase: B7R87_09220.
3. L-Glutamate 5-semialdehyde <=> (S)-1-Pyrroline-5-carboxylate. L-Glutamate 5-semialdehyde <=> (S)-1-Pyrroline-5-carboxylate + H2O (R03314). Non-enzymatic.
4. (S)-1-Pyrroline-5-carboxylate <=> L-Proline. Reaction R01251 (B7R87_19235), as in step 3 of module M00972.

[Biotin biosynthesis, pimeloyl-ACP/CoA => biotin (module M00123, complete in this genome)]
1. Pimeloyl-[acyl-carrier protein] <=> 8-Amino-7-oxononanoate. Pimeloyl-[acyl-carrier protein] + L-Alanine <=> 8-Amino-7-oxononanoate + Acyl-carrier protein + CO2 (R10124, EC 2.3.1.47). Catalysed by 8-amino-7-oxononanoate synthase: B7R87_03240.
2. New starting compound: Pimeloyl-CoA <=> 8-Amino-7-oxononanoate. Pimeloyl-CoA + L-Alanine <=> 8-Amino-7-oxononanoate + CoA + CO2 (R03210, EC 2.3.1.47). Catalysed by 8-amino-7-oxononanoate synthase: B7R87_03240.
3. 8-Amino-7-oxononanoate <=> 7,8-Diaminononanoate. S-Adenosyl-L-methionine + 8-Amino-7-oxononanoate <=> S-Adenosyl-4-methylthio-2-oxobutanoate + 7,8-Diaminononanoate (R03231, EC 2.6.1.62). Catalysed by adenosylmethionine---8-amino-7-oxononanoate aminotransferase: B7R87_03250.
4. 7,8-Diaminononanoate <=> Dethiobiotin. Reaction R03182.
5. Dethiobiotin <=> Biotin. Reaction R01078.

[Pyruvate oxidation, pyruvate => acetyl-CoA (module M00307, complete in this genome)]
1. Pyruvate + Thiamin diphosphate => 2-(alpha-Hydroxyethyl)thiamine diphosphate. Pyruvate + Thiamin diphosphate <=> 2-(alpha-Hydroxyethyl)thiamine diphosphate + CO2 (R00014, EC 1.2.4.1). Catalysed by pyruvate dehydrogenase E1 component: B7R87_07520, B7R87_08540.
2. 2-(alpha-Hydroxyethyl)thiamine diphosphate + Enzyme N6-(lipoyl)lysine <=> [Dihydrolipoyllysine-residue acetyltransferase] S-acetyldihydrolipoyllysine + Thiamin diphosphate (R03270, EC 1.2.4.1). Catalysed by pyruvate dehydrogenase E1 component: B7R87_07520, B7R87_08540.
3. [Dihydrolipoyllysine-residue acetyltransferase] S-acetyldihydrolipoyllysine => Acetyl-CoA + Enzyme N6-(dihydrolipoyl)lysine. Acetyl-CoA + Enzyme N6-(dihydrolipoyl)lysine <=> CoA + [Dihydrolipoyllysine-residue acetyltransferase] S-acetyldihydrolipoyllysine (R02569, EC 2.3.1.12). Catalysed by pyruvate dehydrogenase E2 component (dihydrolipoyllysine-residue acetyltransferase): B7R87_07510.
  Alternative to steps 1-3: Pyruvate <=> Acetyl-CoA. Pyruvate + CoA + NAD+ <=> Acetyl-CoA + CO2 + NADH + H+ (R00209, EC 1.2.1.104). Catalysed by pyruvate dehydrogenase E1 component: B7R87_07520, B7R87_08540; dihydrolipoyl dehydrogenase: B7R87_07505; pyruvate dehydrogenase E2 component (dihydrolipoyllysine-residue acetyltransferase): B7R87_07510. Alternatively: 2 Reduced ferredoxin + Acetyl-CoA + CO2 + 2 H+ <=> 2 Oxidized ferredoxin + Pyruvate + CoA (R01196, EC 1.2.7.11). Catalysed by 2-oxoglutarate/2-oxoacid ferredoxin oxidoreductase subunit alpha: B7R87_19895; 2-oxoglutarate/2-oxoacid ferredoxin oxidoreductase subunit beta: B7R87_19890.
4. Enzyme N6-(dihydrolipoyl)lysine <=> Enzyme N6-(lipoyl)lysine. Reaction R07618 (B7R87_07505), as in step 6 of module M00009.

[Cysteine biosynthesis, homocysteine + serine => cysteine (module M00338, complete in this genome)]
1. L-Serine + L-Homocysteine <=> L-Cystathionine. L-Serine + L-Homocysteine <=> L-Cystathionine + H2O (R01290, EC 4.2.1.22). Catalysed by cystathionine beta-synthase: B7R87_11630.
2. L-Cystathionine <=> L-Cysteine. L-Cystathionine + H2O <=> L-Cysteine + Ammonia + 2-Oxobutanoate (R01001, EC 4.4.1.1). Catalysed by cystathionine gamma-lyase: B7R87_15890.

[Lipoic acid biosynthesis, plants and bacteria, octanoyl-ACP => dihydrolipoyl-E2/H (module M00881, complete in this genome)]
1. Octanoyl-[acp] <=> [Lipoyl-carrier protein E2]-N6-octanoyl-L-lysine. Octanoyl-[acp] + Lipoyl-carrier protein E2 <=> [Lipoyl-carrier protein E2]-N6-octanoyl-L-lysine + Acyl-carrier protein (R12427, EC 2.3.1.181). Catalysed by lipoyl(octanoyl) transferase: B7R87_07565.
2. [Lipoyl-carrier protein E2]-N6-octanoyl-L-lysine <=> Enzyme N6-(dihydrolipoyl)lysine. Reaction R12423.
3. From the substrate of step 1: Octanoyl-[acp] <=> [Glycine cleavage system H]-N6-octanoyl-L-lysine. Octanoyl-[acp] + Glycine cleavage system H <=> [Glycine cleavage system H]-N6-octanoyl-L-lysine + Acyl-carrier protein (R12428, EC 2.3.1.181). Catalysed by lipoyl(octanoyl) transferase: B7R87_07565.
4. [Glycine cleavage system H]-N6-octanoyl-L-lysine <=> Dihydrolipoylprotein. Reaction R12424.

[GDP-Man biosynthesis, Fru-6P => GDP-Man (module M01000, complete in this genome)]
1. D-Fructose 6-phosphate <=> D-Mannose 6-phosphate. D-Mannose 6-phosphate <=> D-Fructose 6-phosphate (R00772, EC 5.3.1.8). Catalysed by mannose-6-phosphate isomerase: B7R87_11040.
2. D-Mannose 6-phosphate <=> D-Mannose 1-phosphate (R01818, EC 5.4.2.8). Catalysed by phosphomannomutase: B7R87_11055, B7R87_21345.
3. D-Mannose 1-phosphate <=> GDP-mannose. Reaction R00885.

[Tetrahydrofolate biosynthesis, GTP => THF (module M00126, partly present)]
1. GTP <=> Formamidopyrimidine nucleoside triphosphate. GTP + H2O <=> Formamidopyrimidine nucleoside triphosphate (R00428, EC 3.5.4.16). Catalysed by GTP cyclohydrolase IA: B7R87_18865.
2. Formamidopyrimidine nucleoside triphosphate <=> 2,5-Diaminopyrimidine nucleoside triphosphate. Formamidopyrimidine nucleoside triphosphate + H2O <=> 2,5-Diaminopyrimidine nucleoside triphosphate + Formate (R05046, EC 3.5.4.16). Catalysed by GTP cyclohydrolase IA: B7R87_18865.
3. 2,5-Diaminopyrimidine nucleoside triphosphate <=> 2,5-Diamino-6-(5'-triphosphoryl-3',4'-trihydroxy-2'-oxopentyl)-amino-4-oxopyrimidine (R05048, EC 3.5.4.16). Catalysed by GTP cyclohydrolase IA: B7R87_18865.
4. 2,5-Diamino-6-(5'-triphosphoryl-3',4'-trihydroxy-2'-oxopentyl)-amino-4-oxopyrimidine <=> 7,8-Dihydroneopterin 3'-triphosphate. 7,8-Dihydroneopterin 3'-triphosphate + H2O <=> 2,5-Diamino-6-(5'-triphosphoryl-3',4'-trihydroxy-2'-oxopentyl)-amino-4-oxopyrimidine (R04639, EC 3.5.4.16). Catalysed by GTP cyclohydrolase IA: B7R87_18865.
5. 7,8-Dihydroneopterin 3'-triphosphate <=> Dihydroneopterin phosphate. Reaction R04638.
6. Dihydroneopterin phosphate <=> 7,8-Dihydroneopterin. Reaction R04621.
  Alternative to steps 5-6: 7,8-Dihydroneopterin 3'-triphosphate <=> 7,8-Dihydroneopterin. 7,8-Dihydroneopterin 3'-triphosphate + 3 H2O <=> 7,8-Dihydroneopterin + 3 Orthophosphate (R04620, EC 3.1.3.1). Catalysed by alkaline phosphatase D: B7R87_06925, B7R87_08110.
7. 7,8-Dihydroneopterin <=> 6-(Hydroxymethyl)-7,8-dihydropterin. 7,8-Dihydroneopterin <=> Glycolaldehyde + 6-(Hydroxymethyl)-7,8-dihydropterin (R03504, EC 4.1.2.25). Catalysed by 7,8-dihydroneopterin aldolase/epimerase/oxygenase: B7R87_18940.
8. 6-(Hydroxymethyl)-7,8-dihydropterin <=> 6-Hydroxymethyl-7,8-dihydropterin diphosphate. Reaction R03503.
9. From the product of step 7: 6-(Hydroxymethyl)-7,8-dihydropterin <=> Dihydropteroate. Reaction R03066.
10. From the product of step 8: 6-Hydroxymethyl-7,8-dihydropterin diphosphate <=> Dihydropteroate. Reaction R03067.
11. Dihydropteroate <=> Dihydrofolate. ATP + Dihydropteroate + L-Glutamate <=> ADP + Orthophosphate + Dihydrofolate (R02237, EC 6.3.2.12, 6.3.2.17). Catalysed by dihydrofolate synthase / folylpolyglutamate synthase: B7R87_09365.
12. Dihydrofolate <=> Tetrahydrofolate. Reaction R00936 or R00939.

[Shikimate pathway, phosphoenolpyruvate + erythrose-4P => chorismate (module M00022, partly present)]
1. Phosphoenolpyruvate + D-Erythrose 4-phosphate <=> 2-Dehydro-3-deoxy-D-arabino-heptonate 7-phosphate. Phosphoenolpyruvate + D-Erythrose 4-phosphate + H2O <=> 2-Dehydro-3-deoxy-D-arabino-heptonate 7-phosphate + Orthophosphate (R01826, EC 2.5.1.54). Catalysed by 3-deoxy-7-phosphoheptulonate synthase: B7R87_07170.
2. 2-Dehydro-3-deoxy-D-arabino-heptonate 7-phosphate <=> 3-Dehydroquinate. 2-Dehydro-3-deoxy-D-arabino-heptonate 7-phosphate <=> 3-Dehydroquinate + Orthophosphate (R03083, EC 4.2.3.4). Catalysed by 3-dehydroquinate synthase: B7R87_04210.
3. 3-Dehydroquinate <=> 3-Dehydroshikimate. 3-Dehydroquinate <=> 3-Dehydroshikimate + H2O (R03084, EC 4.2.1.10). Catalysed by 3-dehydroquinate dehydratase II: B7R87_04205.
4. 3-Dehydroshikimate <=> Shikimate. Reaction R02413.
